SRR9205939.asm1 (Gibbons-Lab/2021_microbiome_course_data): Transport, solvent extrusion
Organism: an organism or community that the file does not name
16 reactions and 7 genes.
The model file names no subsystems; reactions are grouped by the subsystem or pathway that their identifiers have in BiGG, VMH, KEGG or MetaCyc, so a group may be only a fragment of its pathway.

- Ampicillin [cytosol] + H+ [periplasm] → Ampicillin [extracellular space] + H+ [cytosol]. Ampicilin  transport out via proton antiport TtgABC system  cytoplasmexternal, encoded by k141_4_8 or (k141_14_19 and k141_33_38 and k141_41_12).
- Ampicillin [periplasm] + H+ [periplasm] → Ampicillin [extracellular space] + H+ [cytosol]. Ampicilin  transport out via proton antiport TtgABC system  periplasmexternal, encoded by k141_4_8 or (k141_14_19 and k141_33_38 and k141_41_12).
- Chloramphenicol [cytosol] + H+ [periplasm] → Chloramphenicol [extracellular space] + H+ [cytosol]. Chloramphenicol extrusion, encoded by k141_4_8 or (k141_14_19 and k141_33_38 and k141_41_12).
- Formaldehyde [cytosol] + H+ [periplasm] → Formaldehyde [extracellular space] + H+ [cytosol]. Formaldehyde extrusion pump, encoded by k141_33_38 and k141_41_12 and k141_41_13.
- Formaldehyde [cytosol] + H+ [periplasm] → Formaldehyde [periplasm] + H+ [cytosol]. Formaldehyde extrusion  pp, encoded by k141_47_35.
- H+ [periplasm] + Indole [cytosol] → H+ [cytosol] + Indole [extracellular space]. Indole transport out via proton antiport  cytosolexternal, encoded by k141_4_8 or (k141_14_19 and k141_33_38 and k141_41_12).
- H+ [periplasm] + Indole [periplasm] → H+ [cytosol] + Indole [extracellular space]. Indole transport out via proton antiport  periplasmexternal, encoded by k141_4_8 or (k141_14_19 and k141_33_38 and k141_41_12).
- H+ [periplasm] + M-Xylene [cytosol] → H+ [cytosol] + M-Xylene [extracellular space]. M xylene  transport out via proton antiport  cytosolexternal, encoded by k141_4_8 or (k141_14_19 and k141_33_38 and k141_41_12).
- H+ [periplasm] + M-Xylene [periplasm] → H+ [cytosol] + M-Xylene [extracellular space]. M xylene transport out via proton antiport  periplasmexternal, encoded by k141_4_8 or (k141_14_19 and k141_33_38 and k141_41_12).
- H+ [periplasm] + P-methyltoluene [cytosol] → H+ [cytosol] + P-methyltoluene [extracellular space]. P xylene  transport out via proton antiport  cytosolexternal, encoded by k141_4_8 or (k141_14_19 and k141_33_38 and k141_41_12).
- H+ [periplasm] + P-methyltoluene [periplasm] → H+ [cytosol] + P-methyltoluene [extracellular space]. P xylene transport out via proton antiport  periplasmexternal, encoded by k141_4_8 or (k141_14_19 and k141_33_38 and k141_41_12).
- H+ [periplasm] + Toluene [cytosol] → H+ [cytosol] + Toluene [extracellular space]. Toluene  transport out via proton antiport  cytosolexternal, encoded by k141_4_8 or (k141_14_19 and k141_33_38 and k141_41_12).
- H+ [periplasm] + Toluene [cytosol] → H+ [cytosol] + Toluene [periplasm]. Toluene  transport out via proton antiport  cytosolperiplasm, encoded by k141_14_27.
- H+ [periplasm] + Toluene [periplasm] → H+ [cytosol] + Toluene [extracellular space]. Toluene transport out via proton antiport  periplasmexternal, encoded by k141_4_8 or (k141_14_19 and k141_33_38 and k141_41_12).
- H+ [periplasm] + Tetracycline [cytosol] → H+ [cytosol] + Tetracycline [extracellular space]. Tetracycline transport via TtgABC  system, encoded by k141_4_8 or (k141_14_19 and k141_33_38 and k141_41_12).
- H+ [periplasm] + Tetracycline [cytosol] → H+ [cytosol] + Tetracycline [periplasm]. Tetracycline Efflux  MSF, encoded by k141_14_27.

Genes: k141_4_8, k141_14_19, k141_33_38, k141_41_12, k141_41_13, k141_47_35, k141_14_27